# Metabolic pathways - Herbaspirillum seropedicae Z67 (part 4 of 9)
KEGG pathway hsz01100
Organism: Herbaspirillum seropedicae Z67 (Prokaryotes > Bacteria > Betaproteobacteria > Herbaspirillum)
Genes are placed on KEGG's reference pathway by orthology. The organism may not use every step.

[GDP-DDmanHep biosynthesis, sedoheptulose-7P => GDP-DDmanHep (module M01028, complete in this genome)]
(1) Sedoheptulose 7-phosphate <=> D-glycero-alpha-D-manno-Heptose 7-phosphate (R09769, EC 5.3.1.28). Catalysed by D-sedoheptulose 7-phosphate isomerase: ACP92_22060, ACP92_23340.
(2) D-glycero-alpha-D-manno-Heptose 7-phosphate <=> D-glycero-alpha-D-manno-Heptose 1,7-bisphosphate. D-glycero-alpha-D-manno-Heptose 7-phosphate + ATP <=> D-glycero-alpha-D-manno-Heptose 1,7-bisphosphate + ADP (R09770, EC 2.7.1.168). Catalysed by D-glycero-alpha-D-manno-heptose-7-phosphate kinase: ACP92_22040.
(3) D-glycero-alpha-D-manno-Heptose 1,7-bisphosphate <=> D-glycero-alpha-D-manno-Heptose 1-phosphate. D-glycero-alpha-D-manno-Heptose 1,7-bisphosphate + H2O <=> D-glycero-alpha-D-manno-Heptose 1-phosphate + Orthophosphate (R09771, EC 3.1.3.83). Catalysed by D-glycero-D-manno-heptose 1,7-bisphosphate phosphatase: ACP92_03575, ACP92_22065.
(4) D-glycero-alpha-D-manno-Heptose 1-phosphate <=> GDP-D-glycero-alpha-D-manno-heptose. D-glycero-alpha-D-manno-Heptose 1-phosphate + GTP <=> GDP-D-glycero-alpha-D-manno-heptose + Diphosphate (R09772, EC 2.7.7.71). Catalysed by D-glycero-alpha-D-manno-heptose 1-phosphate guanylyltransferase: ACP92_22055.

[UDP-GalNAcA biosynthesis, UDP-GlcNAc => UDP-GalNAcA (module M01036, complete in this genome)]
(1) UDP-N-acetyl-alpha-D-glucosamine <=> UDP-N-acetyl-2-amino-2-deoxy-D-glucuronate. UDP-N-acetyl-alpha-D-glucosamine + 2 NAD+ + H2O <=> UDP-N-acetyl-2-amino-2-deoxy-D-glucuronate + 2 NADH + 2 H+ (R00421, EC 1.1.1.136). Catalysed by UDP-N-acetyl-D-glucosamine/UDP-N-acetyl-D-galactosamine dehydrogenase: ACP92_13715, ACP92_20950.
(2) UDP-N-acetyl-2-amino-2-deoxy-D-glucuronate <=> UDP-N-acetyl-D-galactosaminuronic acid (R08706, EC 5.1.3.45). Catalysed by UDP-N-acetylglucosamine/UDP-N-acetyl-alpha-D-glucosaminouronate 4-epimerase: ACP92_13720, ACP92_20955.
(3) From the substrate of step 1: UDP-N-acetyl-alpha-D-glucosamine <=> UDP-N-acetyl-D-galactosamine (R00418, EC 5.1.3.7). Catalysed by UDP-N-acetylglucosamine/UDP-N-acetyl-alpha-D-glucosaminouronate 4-epimerase: ACP92_13720, ACP92_20955.
(4) UDP-N-acetyl-D-galactosamine <=> UDP-N-acetyl-D-galactosaminuronic acid. UDP-N-acetyl-D-galactosamine + 2 NAD+ + H2O <=> UDP-N-acetyl-D-galactosaminuronic acid + 2 NADH + 2 H+ (R06894, EC 1.1.1.-). Catalysed by UDP-N-acetyl-D-glucosamine/UDP-N-acetyl-D-galactosamine dehydrogenase: ACP92_13715, ACP92_20950.

[UDP-MurNAc biosynthesis, anhMurNAc => UDP-MurNAc (module M00996, complete in this genome)]
(1) 1,6-Anhydro-N-acetyl-beta-muramate <=> N-Acetylmuramic acid 6-phosphate. ATP + 1,6-Anhydro-N-acetyl-beta-muramate + H2O <=> ADP + N-Acetylmuramic acid 6-phosphate (R12755, EC 2.7.1.170). Catalysed by anhydro-N-acetylmuramic acid kinase: ACP92_02010.
(2) N-Acetylmuramic acid 6-phosphate <=> N-Acetylmuramate. N-Acetylmuramic acid 6-phosphate + H2O <=> N-Acetylmuramate + Orthophosphate (R11785, EC 3.1.3.105). Catalysed by N-acetyl-D-muramate 6-phosphate phosphatase: ACP92_18435.
(3) N-Acetylmuramate <=> N-Acetylmuramic acid alpha-1-phosphate. N-Acetylmuramate + ATP <=> N-Acetylmuramic acid alpha-1-phosphate + ADP (R11024, EC 2.7.1.221). Catalysed by N-acetylmuramate 1-kinase: ACP92_03520.
(4) N-Acetylmuramic acid alpha-1-phosphate <=> UDP-N-acetylmuramate. N-Acetylmuramic acid alpha-1-phosphate + UTP <=> UDP-N-acetylmuramate + Diphosphate (R11025, EC 2.7.7.99). Catalysed by N-acetyl-alpha-D-muramate 1-phosphate uridylyltransferase: ACP92_03515.

[Serine biosynthesis, glycerate-3P => serine (module M00020, complete in this genome)]
(1) 3-Phospho-D-glycerate <=> 3-Phosphonooxypyruvate. 3-Phospho-D-glycerate + NAD+ <=> 3-Phosphonooxypyruvate + NADH + H+ (R01513, EC 1.1.1.95). Catalysed by D-3-phosphoglycerate dehydrogenase / 2-oxoglutarate reductase: ACP92_21535, ACP92_22235.
(2) 3-Phosphonooxypyruvate <=> O-Phospho-L-serine. O-Phospho-L-serine + 2-Oxoglutarate <=> 3-Phosphonooxypyruvate + L-Glutamate (R04173, EC 2.6.1.52). Catalysed by phosphoserine aminotransferase: ACP92_18415.
(3) O-Phospho-L-serine <=> L-Serine. O-Phospho-L-serine + H2O <=> L-Serine + Orthophosphate (R00582, EC 3.1.3.3). Catalysed by phosphoserine phosphatase: ACP92_15170.

[Phenylalanine biosynthesis, chorismate => phenylpyruvate => phenylalanine (module M00024, complete in this genome)]
(1) Chorismate <=> Prephenate (R01715, EC 5.4.99.5). Catalysed by chorismate mutase: ACP92_02155; chorismate mutase / prephenate dehydratase: ACP92_18410.
(2) Prephenate <=> Phenylpyruvate. Prephenate <=> Phenylpyruvate + H2O + CO2 (R01373, EC 4.2.1.51, 4.2.1.91). Catalysed by cyclohexadienyl dehydratase: ACP92_21765; chorismate mutase / prephenate dehydratase: ACP92_18410.
(3) Phenylpyruvate <=> L-Phenylalanine. L-Phenylalanine + 2-Oxoglutarate <=> Phenylpyruvate + L-Glutamate (R00694, EC 2.6.1.57, 2.6.1.9). Catalysed by histidinol-phosphate aminotransferase: ACP92_20315, ACP92_23500; aromatic-amino-acid transaminase: ACP92_15835, ACP92_22005.

[Proline biosynthesis, glutamate => proline (module M00015, complete in this genome)]
(1) L-Glutamate <=> L-Glutamyl 5-phosphate. ATP + L-Glutamate <=> ADP + L-Glutamyl 5-phosphate (R00239, EC 2.7.2.11). Catalysed by glutamate 5-kinase: ACP92_01815.
(2) L-Glutamyl 5-phosphate <=> L-Glutamate 5-semialdehyde. L-Glutamate 5-semialdehyde + Orthophosphate + NADP+ <=> L-Glutamyl 5-phosphate + NADPH + H+ (R03313, EC 1.2.1.41). Catalysed by glutamate-5-semialdehyde dehydrogenase: ACP92_02965.
(3) L-Glutamate 5-semialdehyde <=> (S)-1-Pyrroline-5-carboxylate. L-Glutamate 5-semialdehyde <=> (S)-1-Pyrroline-5-carboxylate + H2O (R03314). Non-enzymatic.
(4) (S)-1-Pyrroline-5-carboxylate <=> L-Proline. L-Proline + NADP+ <=> (S)-1-Pyrroline-5-carboxylate + NADPH + H+ (R01251, EC 1.5.1.2). Catalysed by pyrroline-5-carboxylate reductase: ACP92_18970.

[UDP-Glc biosynthesis, Glc => UDP-Glc (module M00549, complete in this genome)]
(1) alpha-D-Glucose <=> alpha-D-Glucose 6-phosphate. ATP + alpha-D-Glucose <=> ADP + alpha-D-Glucose 6-phosphate (R01786, EC 2.7.1.2). Catalysed by glucokinase: ACP92_17850.
(2) alpha-D-Glucose 6-phosphate <=> D-Glucose 1-phosphate. D-Glucose 1-phosphate <=> alpha-D-Glucose 6-phosphate (R00959, EC 5.4.2.2). Catalysed by phosphoglucomutase: ACP92_13345; phosphomannomutase / phosphoglucomutase: ACP92_02355.
(3) D-Glucose 1-phosphate <=> UDP-glucose. UTP + D-Glucose 1-phosphate <=> Diphosphate + UDP-glucose (R00289, EC 2.7.7.9). Catalysed by UTP--glucose-1-phosphate uridylyltransferase: ACP92_10820, ACP92_13360.

[Dissimilatory nitrate reduction, nitrate => ammonia (module M00530, complete in this genome)]
(1) Nitrate <=> Nitrite. Nitrite + Acceptor + H2O <=> Nitrate + Reduced acceptor (R00798, EC 1.7.99.-). Catalysed by nitrate reductase / nitrite oxidoreductase, alpha subunit: narZ (ACP92_18145); nitrate reductase / nitrite oxidoreductase, beta subunit: narH (ACP92_18150); assimilatory nitrate reductase catalytic subunit: ACP92_14535; nitrate reductase gamma subunit: ACP92_18160. Alternatively: Nitrate + Hydroquinone <=> Nitrite + Quinone + H2O (R09497, EC 1.7.5.1). Catalysed by nitrate reductase / nitrite oxidoreductase, alpha subunit: narZ; nitrate reductase / nitrite oxidoreductase, beta subunit: narH; nitrate reductase gamma subunit: ACP92_18160.
(2) Nitrite <=> Ammonia. Ammonia + 3 NAD+ + 2 H2O <=> Nitrite + 3 NADH + 3 H+ (R00787, EC 1.7.1.15). Catalysed by nitrite reductase (NADH) large subunit: ACP92_14520; nitrite reductase (NADH) small subunit: ACP92_14525.

[Phosphatidylethanolamine (PE) biosynthesis, PA => PS => PE (module M00093, complete in this genome)]
(1) Phosphatidate <=> CDP-diacylglycerol. CTP + Phosphatidate <=> Diphosphate + CDP-diacylglycerol (R01799, EC 2.7.7.41). Catalysed by phosphatidate cytidylyltransferase: ACP92_00375, ACP92_10890.
(2) CDP-diacylglycerol <=> Phosphatidylserine. CDP-diacylglycerol + L-Serine <=> CMP + Phosphatidylserine (R01800, EC 2.7.8.8). Catalysed by CDP-diacylglycerol---serine O-phosphatidyltransferase: ACP92_08670.
(3) Phosphatidylserine <=> Phosphatidylethanolamine. Phosphatidylserine <=> Phosphatidylethanolamine + CO2 (R02055, EC 4.1.1.65). Catalysed by phosphatidylserine decarboxylase: ACP92_08665.

[Arginine biosynthesis, ornithine => arginine (module M00844, complete in this genome)]
(1) Carbamoyl phosphate + L-Ornithine <=> L-Citrulline. Carbamoyl phosphate + L-Ornithine <=> Orthophosphate + L-Citrulline (R01398, EC 2.1.3.3). Catalysed by ornithine carbamoyltransferase: ACP92_07175.
(2) L-Citrulline + L-Aspartate <=> N-(L-Arginino)succinate. ATP + L-Citrulline + L-Aspartate <=> AMP + Diphosphate + N-(L-Arginino)succinate (R01954, EC 6.3.4.5). Catalysed by argininosuccinate synthase: ACP92_07170.
(3) N-(L-Arginino)succinate <=> L-Arginine + Fumarate. N-(L-Arginino)succinate <=> Fumarate + L-Arginine (R01086, EC 4.3.2.1). Catalysed by argininosuccinate lyase: ACP92_14675.

[UDP-QuiNAc biosynthesis, UDP-GlcNAc => UDP-QuiNAc (module M01009, complete in this genome)]
(1) UDP-N-acetyl-alpha-D-glucosamine <=> UDP-2-acetamido-4-dehydro-2,6-dideoxyglucose. UDP-N-acetyl-alpha-D-glucosamine <=> UDP-2-acetamido-4-dehydro-2,6-dideoxyglucose + H2O (R10266, EC 4.2.1.135). Catalysed by UDP-N-acetylglucosamine 4,6-dehydratase: ACP92_21090.
(2) UDP-2-acetamido-4-dehydro-2,6-dideoxyglucose <=> UDP-2-acetamido-2,6-dideoxy-alpha-D-glucose. UDP-2-acetamido-4-dehydro-2,6-dideoxyglucose + NADPH + H+ <=> UDP-2-acetamido-2,6-dideoxy-alpha-D-glucose + NADP+ (R12556, EC 1.1.1.426). Catalysed by UDP-N-acetyl-alpha-D-quinovosamine dehydrogenase: ACP92_02375. Alternatively: UDP-2-acetamido-4-dehydro-2,6-dideoxyglucose + NADH + H+ <=> UDP-2-acetamido-2,6-dideoxy-alpha-D-glucose + NAD+ (R12760, EC 1.1.1.426). Catalysed by UDP-N-acetyl-alpha-D-quinovosamine dehydrogenase: ACP92_02375.

[GDP-Man biosynthesis, Fru-6P => GDP-Man (module M01000, complete in this genome)]
(1) D-Fructose 6-phosphate <=> D-Mannose 6-phosphate. D-Mannose 6-phosphate <=> D-Fructose 6-phosphate (R00772, EC 5.3.1.8). Catalysed by mannose-1-phosphate guanylyltransferase / mannose-6-phosphate isomerase: ACP92_09990.
(2) D-Mannose 6-phosphate <=> D-Mannose 1-phosphate (R01818, EC 5.4.2.8). Catalysed by phosphomannomutase / phosphoglucomutase: ACP92_02355.
(3) D-Mannose 1-phosphate <=> GDP-mannose. GTP + D-Mannose 1-phosphate <=> Diphosphate + GDP-mannose (R00885, EC 2.7.7.13). Catalysed by mannose-1-phosphate guanylyltransferase / mannose-6-phosphate isomerase: ACP92_09990.

[Glutathione biosynthesis, glutamate => glutathione (module M00118, complete in this genome)]
(1) L-Glutamate <=> gamma-L-Glutamyl-L-cysteine. ATP + L-Glutamate + L-Cysteine <=> ADP + Orthophosphate + gamma-L-Glutamyl-L-cysteine (R00894, EC 6.3.2.2). Catalysed by glutamate---cysteine ligase: ACP92_00425, ACP92_07290; glutamate---cysteine ligase / carboxylate-amine ligase: ACP92_04345.
(2) gamma-L-Glutamyl-L-cysteine <=> Glutathione. ATP + gamma-L-Glutamyl-L-cysteine + Glycine <=> ADP + Orthophosphate + Glutathione (R00497, EC 6.3.2.3). Catalysed by glutathione synthase: ACP92_00430.

[Phosphate acetyltransferase-acetate kinase pathway, acetyl-CoA => acetate (module M00579, complete in this genome)]
(1) Acetyl-CoA <=> Acetyl phosphate. Acetyl-CoA + Orthophosphate <=> CoA + Acetyl phosphate (R00230, EC 2.3.1.8). Catalysed by phosphate acetyltransferase: ACP92_01300, ACP92_12025.
(2) Acetyl phosphate <=> Acetate. ATP + Acetate <=> ADP + Acetyl phosphate (R00315, EC 2.7.2.1). Catalysed by acetate kinase: ACP92_01305.

[Proline degradation, proline => glutamate (module M00970, complete in this genome)]
(1) L-Proline <=> (S)-1-Pyrroline-5-carboxylate. L-Proline + Quinone <=> (S)-1-Pyrroline-5-carboxylate + Hydroquinone (R01253, EC 1.5.5.2). Catalysed by RHH-type transcriptional regulator, proline utilization regulon repressor / proline dehydrogenase / delta 1-pyrroline-5-carboxylate dehydrogenase: putA (ACP92_00900).
(2) (S)-1-Pyrroline-5-carboxylate <=> L-Glutamate 5-semialdehyde. L-Glutamate 5-semialdehyde <=> (S)-1-Pyrroline-5-carboxylate + H2O (R03314). Non-enzymatic.
(3) L-Glutamate 5-semialdehyde <=> L-Glutamate. L-Glutamate 5-semialdehyde + NADP+ + H2O <=> L-Glutamate + NADPH + H+ (R13148, EC 1.2.1.88). Catalysed by RHH-type transcriptional regulator, proline utilization regulon repressor / proline dehydrogenase / delta 1-pyrroline-5-carboxylate dehydrogenase: putA.

[Pentose phosphate pathway (Pentose phosphate cycle) (module M00004, partly present)]
(1) beta-D-Glucose 6-phosphate <=> D-Glucono-1,5-lactone 6-phosphate. Reaction R02736 (ACP92_05505), as in step 1 of module M00008. Alternatively: beta-D-Glucose 6-phosphate + NAD+ <=> D-Glucono-1,5-lactone 6-phosphate + NADH + H+ (R10907, EC 1.1.1.363). Catalysed by glucose-6-phosphate 1-dehydrogenase: ACP92_05505.
(2) D-Glucono-1,5-lactone 6-phosphate <=> 6-Phospho-D-gluconate. Reaction R02035 (ACP92_15795), as in step 2 of module M00008.
(3) 6-Phospho-D-gluconate <=> D-Ribulose 5-phosphate. Reaction R01528 or R10221. No gene is listed for this step.
(4) D-Ribulose 5-phosphate <=> D-Xylulose 5-phosphate. Reaction R01529 (ACP92_19405), as in step 4 of module M00007.
(5) From the product of step 3: D-Ribulose 5-phosphate <=> D-Ribose 5-phosphate. Reaction R01056 (ACP92_17315), as in step 5 of module M00007.
(6) D-Ribose 5-phosphate + D-Xylulose 5-phosphate <=> Sedoheptulose 7-phosphate + D-Glyceraldehyde 3-phosphate. Reaction R01641 (ACP92_01500, ACP92_01505, ACP92_02510, ACP92_05540, ACP92_05545, ACP92_07105), as in step 3 of module M00007.
(7) Sedoheptulose 7-phosphate + D-Glyceraldehyde 3-phosphate <=> D-Erythrose 4-phosphate + D-Fructose 6-phosphate. Reaction R08575 (ACP92_05495), as in step 2 of module M00007.
(8) D-Erythrose 4-phosphate + D-Xylulose 5-phosphate <=> D-Fructose 6-phosphate + D-Glyceraldehyde 3-phosphate. Reaction R01067 (ACP92_01500, ACP92_01505, ACP92_02510, ACP92_05540, ACP92_05545, ACP92_07105), as in step 1 of module M00007.
(9) D-Fructose 6-phosphate <=> alpha-D-Glucose 6-phosphate. alpha-D-Glucose 6-phosphate <=> D-Fructose 6-phosphate (R13199, EC 5.3.1.9). Catalysed by glucose-6-phosphate isomerase: ACP92_05510, pgi (ACP92_12480).
(10) alpha-D-Glucose 6-phosphate <=> beta-D-Glucose 6-phosphate (R02739, EC 5.1.3.15, 5.3.1.9). Catalysed by glucose-6-phosphate 1-epimerase: ACP92_07385; glucose-6-phosphate isomerase: ACP92_05510, pgi.

[KDO2-lipid A biosynthesis, Raetz pathway, LpxL-LpxM type (module M00060, partly present)]
(1) UDP-N-acetyl-alpha-D-glucosamine <=> UDP-3-O-(3-hydroxytetradecanoyl)-N-acetylglucosamine. (3R)-3-Hydroxytetradecanoyl-[acyl-carrier protein] + UDP-N-acetyl-alpha-D-glucosamine <=> Acyl-carrier protein + UDP-3-O-(3-hydroxytetradecanoyl)-N-acetylglucosamine (R04567, EC 2.3.1.129). Catalysed by UDP-N-acetylglucosamine acyltransferase: ACP92_10925.
(2) UDP-3-O-(3-hydroxytetradecanoyl)-N-acetylglucosamine <=> UDP-3-O-(3-hydroxytetradecanoyl)-D-glucosamine. UDP-3-O-(3-hydroxytetradecanoyl)-N-acetylglucosamine + H2O <=> UDP-3-O-(3-hydroxytetradecanoyl)-D-glucosamine + Acetate (R04587, EC 3.5.1.108). Catalysed by UDP-3-O-[3-hydroxymyristoyl] N-acetylglucosamine deacetylase: ACP92_01700.
(3) UDP-3-O-(3-hydroxytetradecanoyl)-D-glucosamine <=> UDP-2,3-bis(3-hydroxytetradecanoyl)glucosamine. UDP-3-O-(3-hydroxytetradecanoyl)-D-glucosamine + (3R)-3-Hydroxytetradecanoyl-[acyl-carrier protein] <=> UDP-2,3-bis(3-hydroxytetradecanoyl)glucosamine + Acyl-carrier protein (R04550, EC 2.3.1.191). Catalysed by UDP-3-O-[3-hydroxymyristoyl] glucosamine N-acyltransferase: ACP92_10915.
(4) UDP-2,3-bis(3-hydroxytetradecanoyl)glucosamine <=> Lipid X. UDP-2,3-bis(3-hydroxytetradecanoyl)glucosamine + H2O <=> UMP + Lipid X (R04549, EC 3.6.1.54). Catalysed by UDP-2,3-diacylglucosamine hydrolase: ACP92_09290.
(5) UDP-2,3-bis(3-hydroxytetradecanoyl)glucosamine + Lipid X <=> Lipid A disaccharide. UDP-2,3-bis(3-hydroxytetradecanoyl)glucosamine + Lipid X <=> UDP + Lipid A disaccharide (R04606, EC 2.4.1.182). Catalysed by lipid-A-disaccharide synthase: ACP92_10930.
(6) Lipid A disaccharide <=> 2,3,2'3'-Tetrakis(3-hydroxytetradecanoyl)-D-glucosaminyl-1,6-beta-D-glucosamine 1,4'-bisphosphate. ATP + Lipid A disaccharide <=> ADP + 2,3,2'3'-Tetrakis(3-hydroxytetradecanoyl)-D-glucosaminyl-1,6-beta-D-glucosamine 1,4'-bisphosphate (R04657, EC 2.7.1.130). Catalysed by tetraacyldisaccharide 4'-kinase: ACP92_05860.
(7) 2,3,2'3'-Tetrakis(3-hydroxytetradecanoyl)-D-glucosaminyl-1,6-beta-D-glucosamine 1,4'-bisphosphate <=> 3-Deoxy-D-manno-octulosonyl-lipid IV(A). 2,3,2'3'-Tetrakis(3-hydroxytetradecanoyl)-D-glucosaminyl-1,6-beta-D-glucosamine 1,4'-bisphosphate + CMP-3-deoxy-D-manno-octulosonate <=> 3-Deoxy-D-manno-octulosonyl-lipid IV(A) + CMP (R04658, EC 2.4.99.12). Catalysed by 3-deoxy-D-manno-octulosonic-acid transferase: ACP92_02370.
(8) 3-Deoxy-D-manno-octulosonyl-lipid IV(A) <=> KDO2-lipid IVA. 3-Deoxy-D-manno-octulosonyl-lipid IV(A) + CMP-3-deoxy-D-manno-octulosonate <=> KDO2-lipid IVA + CMP (R05074, EC 2.4.99.13). Catalysed by 3-deoxy-D-manno-octulosonic-acid transferase: ACP92_02370.
(9) KDO2-lipid IVA <=> Lauroyl-KDO2-lipid IV(A). Dodecanoyl-[acyl-carrier protein] + KDO2-lipid IVA <=> Lauroyl-KDO2-lipid IV(A) + Acyl-carrier protein (R05146, EC 2.3.1.241). Catalysed by Kdo2-lipid IVA lauroyltransferase/acyltransferase: ACP92_21425, ACP92_21430.
(10) Lauroyl-KDO2-lipid IV(A) <=> KDO2-lipid A. Reaction R05075. No gene is listed for this step.

[Methionine biosynthesis, aspartate => homoserine => methionine (module M00017, partly present)]
(1) L-Aspartate <=> 4-Phospho-L-aspartate. Reaction R00480 (ACP92_10685), as in step 1 of module M00016.
(2) 4-Phospho-L-aspartate <=> L-Aspartate 4-semialdehyde. Reaction R02291 (ACP92_16495), as in step 2 of module M00016.
(3) L-Aspartate 4-semialdehyde <=> L-Homoserine. Reaction R01773 (ACP92_10450), as in step 3 of module M00018. Alternatively: Reaction R01775 (ACP92_10450), as in step 3 of module M00018.
(4) L-Homoserine <=> O-Succinyl-L-homoserine. Succinyl-CoA + L-Homoserine <=> CoA + O-Succinyl-L-homoserine (R01777, EC 2.3.1.46). Catalysed by homoserine O-acetyltransferase/O-succinyltransferase: metX (ACP92_00450), ACP92_05350.
(5) O-Succinyl-L-homoserine <=> L-Cystathionine. Reaction R03260. No gene is listed for this step.
(6) From the product of step 3: L-Homoserine <=> O-Phospho-L-homoserine. Reaction R01771 (ACP92_02240), as in step 4 of module M00018.
(7) O-Phospho-L-homoserine <=> L-Cystathionine. Reaction R13363. No gene is listed for this step.
(8) L-Cystathionine <=> L-Homocysteine. L-Cystathionine + H2O <=> L-Homocysteine + Ammonia + Pyruvate (R01286, EC 4.4.1.13). Catalysed by cysteine-S-conjugate beta-lyase: ACP92_14990.
(9) L-Homocysteine <=> L-Methionine. 5-Methyltetrahydrofolate + L-Homocysteine <=> Tetrahydrofolate + L-Methionine (R00946, EC 2.1.1.13). Catalysed by 5-methyltetrahydrofolate--homocysteine methyltransferase: ACP92_21720. Alternatively: 5-Methyltetrahydropteroyltri-L-glutamate + L-Homocysteine <=> Tetrahydropteroyltri-L-glutamate + L-Methionine (R04405, EC 2.1.1.14). Catalysed by 5-methyltetrahydropteroyltriglutamate--homocysteine methyltransferase: ACP92_02805.

[Reductive citrate cycle (Arnon-Buchanan cycle) (module M00173, partly present)]
(1) Acetyl-CoA <=> Pyruvate. Reaction R01196 or R10866. No gene is listed for this step.
(2) Pyruvate <=> Phosphoenolpyruvate. ATP + Pyruvate + H2O <=> AMP + Phosphoenolpyruvate + Orthophosphate (R00199, EC 2.7.9.2). Catalysed by pyruvate, water dikinase: ACP92_10955.
(3) Phosphoenolpyruvate <=> Oxaloacetate. Orthophosphate + Oxaloacetate <=> H2O + Phosphoenolpyruvate + CO2 (R00345, EC 4.1.1.31). Catalysed by phosphoenolpyruvate carboxylase: ACP92_14660.
(4) Oxaloacetate <=> (S)-Malate. Reaction R00342 (ACP92_14920), as in step 10 of module M00009.
(5) (S)-Malate <=> Fumarate. Reaction R01082 (ACP92_07750, ACP92_07600), as in step 9 of module M00009.
(6) Fumarate <=> Succinate. Reaction R02164 (ACP92_14900, sdhB, ACP92_14910, ACP92_14905), as in step 8 of module M00009.
(7) Succinate <=> Succinyl-CoA. Reaction R00405 (ACP92_03285, sucC), as in step 7 of module M00009.
(8) Succinyl-CoA <=> 2-Oxoglutarate. Reaction R01197. No gene is listed for this step.
(9) 2-Oxoglutarate <=> Isocitrate. Reaction R00267 (ACP92_07005, ACP92_12565), as in step 3 of module M00009.
(10) Isocitrate <=> cis-Aconitate. Reaction R01900 (acnA), as in step 2 of module M00009.
(11) cis-Aconitate <=> Citrate. Reaction R01325 (acnA), as in step 2 of module M00009.
(12) Citrate <=> (3S)-Citryl-CoA. Reaction R01322. No gene is listed for this step.
(13) (3S)-Citryl-CoA <=> Oxaloacetate + Acetyl-CoA. Reaction R00354. No gene is listed for this step.

[Pimeloyl-ACP biosynthesis, BioC-BioH pathway, malonyl-ACP => pimeloyl-ACP (module M00572, partly present)]
(1) Malonyl-[acyl-carrier protein] <=> Malonyl-[acp] methyl ester. S-Adenosyl-L-methionine + Malonyl-[acyl-carrier protein] <=> S-Adenosyl-L-homocysteine + Malonyl-[acp] methyl ester (R09543, EC 2.1.1.197). Catalysed by malonyl-CoA O-methyltransferase: ACP92_20785.
(2) Malonyl-[acp] methyl ester <=> 3-Ketoglutaryl-[acp] methyl ester. Malonyl-[acp] methyl ester + Malonyl-[acyl-carrier protein] <=> 3-Ketoglutaryl-[acp] methyl ester + CO2 + Acyl-carrier protein (R10115, EC 2.3.1.179, 2.3.1.41). Catalysed by 3-oxoacyl-[acyl-carrier-protein] synthase I: ACP92_18510; 3-oxoacyl-[acyl-carrier-protein] synthase II: ACP92_09600, ACP92_18525.
(3) 3-Ketoglutaryl-[acp] methyl ester <=> 3-Hydroxyglutaryl-[acp] methyl ester. 3-Ketoglutaryl-[acp] methyl ester + NADPH + H+ <=> 3-Hydroxyglutaryl-[acp] methyl ester + NADP+ (R10116, EC 1.1.1.100). Catalysed by 3-oxoacyl-[acyl-carrier protein] reductase: ACP92_06760, fabG, ACP92_14060, ACP92_16605, ACP92_19035, ACP92_19435.
(4) 3-Hydroxyglutaryl-[acp] methyl ester <=> Enoylglutaryl-[acp] methyl ester. 3-Hydroxyglutaryl-[acp] methyl ester <=> Enoylglutaryl-[acp] methyl ester + H2O (R10117, EC 4.2.1.59). Catalysed by 3-hydroxyacyl-[acyl-carrier-protein] dehydratase: fabZ.
(5) Enoylglutaryl-[acp] methyl ester <=> Glutaryl-[acp] methyl ester. Enoylglutaryl-[acp] methyl ester + NADPH + H+ <=> Glutaryl-[acp] methyl ester + NADP+ (R10118, EC 1.3.1.10). Catalysed by enoyl-[acyl-carrier protein] reductase I: ACP92_12020, ACP92_17130.
(6) Glutaryl-[acp] methyl ester <=> 3-Ketopimeloyl-[acp] methyl ester. Glutaryl-[acp] methyl ester + Malonyl-[acyl-carrier protein] <=> 3-Ketopimeloyl-[acp] methyl ester + CO2 + Acyl-carrier protein (R10119, EC 2.3.1.179, 2.3.1.41). Catalysed by 3-oxoacyl-[acyl-carrier-protein] synthase I: ACP92_18510; 3-oxoacyl-[acyl-carrier-protein] synthase II: ACP92_09600, ACP92_18525.
(7) 3-Ketopimeloyl-[acp] methyl ester <=> 3-Hydroxypimeloyl-[acp] methyl ester. 3-Ketopimeloyl-[acp] methyl ester + NADPH + H+ <=> 3-Hydroxypimeloyl-[acp] methyl ester + NADP+ (R10120, EC 1.1.1.100). Catalysed by 3-oxoacyl-[acyl-carrier protein] reductase: ACP92_06760, fabG, ACP92_14060, ACP92_16605, ACP92_19035, ACP92_19435.
(8) 3-Hydroxypimeloyl-[acp] methyl ester <=> Enoylpimeloyl-[acp] methyl ester. 3-Hydroxypimeloyl-[acp] methyl ester <=> Enoylpimeloyl-[acp] methyl ester + H2O (R10121, EC 4.2.1.59). Catalysed by 3-hydroxyacyl-[acyl-carrier-protein] dehydratase: fabZ.
(9) Enoylpimeloyl-[acp] methyl ester <=> Pimeloyl-[acyl-carrier protein] methyl ester. Enoylpimeloyl-[acp] methyl ester + NADPH + H+ <=> Pimeloyl-[acyl-carrier protein] methyl ester + NADP+ (R10122, EC 1.3.1.10). Catalysed by enoyl-[acyl-carrier protein] reductase I: ACP92_12020, ACP92_17130.
(10) Pimeloyl-[acyl-carrier protein] methyl ester <=> Pimeloyl-[acyl-carrier protein]. Reaction R09725. No gene is listed for this step.

[Phenylacetate degradation, phenylaxetate => acetyl-CoA/succinyl-CoA (module M00878, partly present)]
(1) Phenylacetic acid <=> Phenylacetyl-CoA. ATP + Phenylacetic acid + CoA <=> AMP + Diphosphate + Phenylacetyl-CoA (R02539, EC 6.2.1.30). Catalysed by phenylacetate-CoA ligase: ACP92_20635.
(2) Phenylacetyl-CoA <=> 2-(1,2-Epoxy-1,2-dihydrophenyl)acetyl-CoA. Phenylacetyl-CoA + Oxygen + NADPH + H+ <=> 2-(1,2-Epoxy-1,2-dihydrophenyl)acetyl-CoA + H2O + NADP+ (R09838, EC 1.14.13.149). Catalysed by ring-1,2-phenylacetyl-CoA epoxidase subunit PaaA: ACP92_20590; ring-1,2-phenylacetyl-CoA epoxidase subunit PaaB: paaB (ACP92_20595); ring-1,2-phenylacetyl-CoA epoxidase subunit PaaC: ACP92_20600; ring-1,2-phenylacetyl-CoA epoxidase subunit PaaD: ACP92_20605; ring-1,2-phenylacetyl-CoA epoxidase subunit PaaE: ACP92_20610.
(3) 2-(1,2-Epoxy-1,2-dihydrophenyl)acetyl-CoA <=> 2-Oxepin-2(3H)-ylideneacetyl-CoA (R09837, EC 5.3.3.18). Catalysed by 2-(1,2-epoxy-1,2-dihydrophenyl)acetyl-CoA isomerase: ACP92_20620.
(4) 2-Oxepin-2(3H)-ylideneacetyl-CoA <=> 3-Oxo-5,6-dehydrosuberyl-CoA semialdehyde. 2-Oxepin-2(3H)-ylideneacetyl-CoA + H2O <=> 3-Oxo-5,6-dehydrosuberyl-CoA semialdehyde (R09836, EC 3.3.2.12). Catalysed by oxepin-CoA hydrolase / 3-oxo-5,6-dehydrosuberyl-CoA semialdehyde dehydrogenase: ACP92_20570.
(5) 3-Oxo-5,6-dehydrosuberyl-CoA semialdehyde <=> 3-Oxo-5,6-dehydrosuberyl-CoA. 3-Oxo-5,6-dehydrosuberyl-CoA semialdehyde + NADP+ + H2O <=> 3-Oxo-5,6-dehydrosuberyl-CoA + NADPH + H+ (R09820, EC 1.2.1.91). Catalysed by oxepin-CoA hydrolase / 3-oxo-5,6-dehydrosuberyl-CoA semialdehyde dehydrogenase: ACP92_20570.
(6) 3-Oxo-5,6-dehydrosuberyl-CoA <=> 5-Carboxy-2-pentenoyl-CoA. 3-Oxo-5,6-dehydrosuberyl-CoA + CoA <=> 5-Carboxy-2-pentenoyl-CoA + Acetyl-CoA (R09839, EC 2.3.1.223). Catalysed by 2-(1,2-epoxy-1,2-dihydrophenyl)acetyl-CoA isomerase: ACP92_20620.
(7) 5-Carboxy-2-pentenoyl-CoA <=> (3S)-3-Hydroxyadipyl-CoA. 5-Carboxy-2-pentenoyl-CoA + H2O <=> (3S)-3-Hydroxyadipyl-CoA (R06942, EC 4.2.1.17). Catalysed by enoyl-CoA hydratase: ACP92_19385, ACP92_20645.
(8) (3S)-3-Hydroxyadipyl-CoA <=> 3-Oxoadipyl-CoA. (3S)-3-Hydroxyadipyl-CoA + NAD+ <=> 3-Oxoadipyl-CoA + NADH + H+ (R06941, EC 1.1.1.157). Catalysed by 3-hydroxybutyryl-CoA dehydrogenase: ACP92_20625.
(9) 3-Oxoadipyl-CoA <=> Succinyl-CoA. Succinyl-CoA + Acetyl-CoA <=> CoA + 3-Oxoadipyl-CoA (R00829, EC 2.3.1.16). Catalysed by acetyl-CoA acyltransferase: ACP92_01265.

[Cobalamin biosynthesis, anaerobic, uroporphyrinogen III => sirohydrochlorin => cobyrinate a,c-diamide (module M00924, partly present)]
(1) Uroporphyrinogen III <=> Precorrin 2. 2 S-Adenosyl-L-methionine + Uroporphyrinogen III <=> 2 S-Adenosyl-L-homocysteine + Precorrin 2 (R03194, EC 2.1.1.107). Catalysed by uroporphyrin-III C-methyltransferase: ACP92_15575; uroporphyrin-III C-methyltransferase: ACP92_14645.
(2) Precorrin 2 <=> Sirohydrochlorin. Reaction R03947. No gene is listed for this step.
(3) Sirohydrochlorin <=> Cobalt-sirohydrochlorin. Sirohydrochlorin + Cobalt ion <=> Cobalt-sirohydrochlorin + 2 H+ (R05807, EC 4.99.1.3). Catalysed by sirohydrochlorin cobaltochelatase: ACP92_15585.
(4) Cobalt-sirohydrochlorin <=> Cobalt-factor III. Cobalt-sirohydrochlorin + S-Adenosyl-L-methionine <=> Cobalt-factor III + S-Adenosyl-L-homocysteine (R05808, EC 2.1.1.151). Catalysed by precorrin-2/cobalt-factor-2 C20-methyltransferase: ACP92_13280.
(5) Cobalt-factor III <=> Cobalt-precorrin 4. Reaction R11580. No gene is listed for this step.
(6) Cobalt-precorrin 4 <=> Cobalt-precorrin 5A. Cobalt-precorrin 4 + S-Adenosyl-L-methionine <=> Cobalt-precorrin 5A + S-Adenosyl-L-homocysteine (R05810, EC 2.1.1.271). Catalysed by precorrin-4/cobalt-precorrin-4 C11-methyltransferase: ACP92_13275.
(7) Cobalt-precorrin 5A <=> Cobalt-precorrin 5B. Cobalt-precorrin 5A + H2O <=> Cobalt-precorrin 5B + Acetaldehyde (R07772, EC 3.7.1.12). Catalysed by cobalt-precorrin 5A hydrolase: ACP92_13270.
(8) Cobalt-precorrin 5B <=> Cobalt-precorrin 6. Cobalt-precorrin 5B + S-Adenosyl-L-methionine <=> Cobalt-precorrin 6 + S-Adenosyl-L-homocysteine (R07773, EC 2.1.1.195). Catalysed by cobalt-precorrin-5B (C1)-methyltransferase: ACP92_13285.
(9) Cobalt-precorrin 6 <=> Cobalt-dihydro-precorrin 6. Reaction R05812. No gene is listed for this step.
(10) Cobalt-dihydro-precorrin 6 <=> Cobalt-precorrin 7. Reaction R07774. No gene is listed for this step.
(11) Cobalt-precorrin 7 <=> Cobalt-precorrin 8. Cobalt-precorrin 7 + S-Adenosyl-L-methionine <=> Cobalt-precorrin 8 + S-Adenosyl-L-homocysteine (R07775, EC 2.1.1.289). Catalysed by cobalt-precorrin-7 (C5)-methyltransferase: ACP92_13295.
(12) Cobalt-precorrin 8 <=> Cobyrinate (R05814, EC 5.4.99.60). Catalysed by precorrin-8X/cobalt-precorrin-8 methylmutase: ACP92_13290.
(13) Cobyrinate <=> Cob(II)yrinate a,c diamide. Cobyrinate + 2 L-Glutamine + 2 ATP + 2 H2O <=> Cob(II)yrinate a,c diamide + 2 L-Glutamate + 2 ADP + 2 Orthophosphate (R05815, EC 6.3.5.11). Catalysed by cobyrinic acid a,c-diamide synthase: ACP92_13250.

[C5 isoprenoid biosynthesis, non-mevalonate pathway (module M00096, partly present)]
(1) D-Glyceraldehyde 3-phosphate + Pyruvate <=> 1-Deoxy-D-xylulose 5-phosphate. Pyruvate + D-Glyceraldehyde 3-phosphate <=> 1-Deoxy-D-xylulose 5-phosphate + CO2 (R05636, EC 2.2.1.7). Catalysed by 1-deoxy-D-xylulose-5-phosphate synthase: ACP92_19105.
(2) 1-Deoxy-D-xylulose 5-phosphate <=> 2-C-Methyl-D-erythritol 4-phosphate. 2-C-Methyl-D-erythritol 4-phosphate + NADP+ <=> 1-Deoxy-D-xylulose 5-phosphate + NADPH + H+ (R05688, EC 1.1.1.267). Catalysed by 1-deoxy-D-xylulose-5-phosphate reductoisomerase: ACP92_10895.
(3) 2-C-Methyl-D-erythritol 4-phosphate <=> 4-(Cytidine 5'-diphospho)-2-C-methyl-D-erythritol. 2-C-Methyl-D-erythritol 4-phosphate + CTP <=> 4-(Cytidine 5'-diphospho)-2-C-methyl-D-erythritol + Diphosphate (R05633, EC 2.7.7.60). Catalysed by 2-C-methyl-D-erythritol 4-phosphate cytidylyltransferase: ACP92_15180.
(4) 4-(Cytidine 5'-diphospho)-2-C-methyl-D-erythritol <=> 2-Phospho-4-(cytidine 5'-diphospho)-2-C-methyl-D-erythritol. 4-(Cytidine 5'-diphospho)-2-C-methyl-D-erythritol + ATP <=> 2-Phospho-4-(cytidine 5'-diphospho)-2-C-methyl-D-erythritol + ADP (R05634, EC 2.7.1.148). Catalysed by 4-diphosphocytidyl-2-C-methyl-D-erythritol kinase: ipk (ACP92_19540).
